Cardiolipin Biosynthesis CL(18:0/22:5(4Z,7Z,10Z,13Z,16Z)/22:6(4Z,7Z,10Z,13Z,16Z,19Z)/20:3(11Z,14Z,17Z)) (SMP0213464)

Organism: Homo sapiens
Category: Metabolite Pathway / Metabolic

Description
Cardiolipin (CL) is an important component of the inner mitochondrial membrane where it constitutes about 20% of the total lipid composition. It is essential for the optimal function of numerous enzymes that are involved in mitochondrial energy metabolism (Wikipedia). Cardiolipin biosynthesis occurs mainly in the mitochondria, but there also exists an alternative synthesis route for CDP-diacylglycerol that takes place in the endoplasmic reticulum. This second route may supplement this pathway. All membrane-localized enzymes are coloured dark green in the image. First, dihydroxyacetone phosphate (or glycerone phosphate) from glycolysis is used by the cytosolic enzyme glycerol-3-phosphate dehydrogenase [NAD(+)] to synthesize sn-glycerol 3-phosphate. Second, the mitochondrial outer membrane enzyme glycerol-3-phosphate acyltransferase esterifies an acyl-group to the sn-1 position of sn-glycerol 3-phosphate to form 1-acyl-sn-glycerol 3-phosphate (lysophosphatidic acid or LPA). Third, the enzyme 1-acyl-sn-glycerol-3-phosphate acyltransferase converts LPA into phosphatidic acid (PA or 1,2-diacyl-sn-glycerol 3-phosphate) by esterifying an acyl-group to the sn-2 position of the glycerol backbone. PA is then transferred to the inner mitochondrial membrane to continue cardiolipin synthesis. Fourth, magnesium-dependent phosphatidate cytidylyltransferase catalyzes the conversion of PA into CDP-diacylglycerol. Fifth, CDP-diacylglycerol--glycerol-3-phosphate 3-phosphatidyltransferase synthesizes phosphatidylglycerophosphate (PGP). Sixth, phosphatidylglycerophosphatase and protein-tyrosine phosphatase dephosphorylates PGP to form phosphatidylglycerol (PG). Last, cardiolipin synthase catalyzes the synthesis of cardiolipin by transferring a phosphatidyl group from a second CDP-diacylglycerol to PG. It requires a divalent metal cation cofactor.

Reactions among these elements
1. Dihydroxyacetone phosphate + NADH => Glycerol 3-phosphate + NAD; catalyst: Glycerol-3-phosphate dehydrogenase [NAD(+)], cytoplasmic (GPD1)
2. LysoPA(18:0/0:0) + Osbondoyl-CoA => PA(18:0/22:5(4Z,7Z,10Z,13Z,16Z)) + Coenzyme A; catalyst: 1-Acyl-sn-glycerol-3-phosphate acyltransferase epsilon (AGPAT5)
3. Cytidine triphosphate + PA(18:0/22:5(4Z,7Z,10Z,13Z,16Z)) => Pyrophosphate + CDP-DG(18:0/22:5(4Z,7Z,10Z,13Z,16Z)); catalyst: Phosphatidate cytidylyltransferase 2 (CDS2)
4. CDP-DG(18:0/22:5(4Z,7Z,10Z,13Z,16Z)) + Glycerol 3-phosphate => PGP(18:0/22:5(4Z,7Z,10Z,13Z,16Z)) + Cytidine monophosphate; catalyst: CDP-diacylglycerol--glycerol-3-phosphate 3-phosphatidyltransferase, mitochondrial (PGS1)

Proteins
Glycerol-3-phosphate dehydrogenase [NAD(+)], cytoplasmic (GPD1, P21695); 1-Acyl-sn-glycerol-3-phosphate acyltransferase epsilon (AGPAT5, Q9NUQ2); Phosphatidate cytidylyltransferase 2 (CDS2, O95674); CDP-diacylglycerol--glycerol-3-phosphate 3-phosphatidyltransferase, mitochondrial (PGS1, Q32NB8); Phosphatidylglycerophosphatase and protein-tyrosine phosphatase 1 (PTPMT1, Q8WUK0); Cardiolipin synthase (CRLS1, Q9UJA2); Glycerol-3-phosphate acyltransferase

Genes in the diagram
GPAM

Metabolites
CDP-DG(18:0/22:5(4Z,7Z,10Z,13Z,16Z)); Coenzyme A; Cytidine monophosphate; Cytidine triphosphate; Dihydroxyacetone phosphate; Glycerol 3-phosphate; Heptadecanoyl-CoA; Hydrogen Ion; LysoPA(18:0/0:0); NAD; NADH; Osbondoyl-CoA; PA(18:0/22:5(4Z,7Z,10Z,13Z,16Z)); PG(16:0/16:0); PGP(18:0/22:5(4Z,7Z,10Z,13Z,16Z)); Phosphate; Pyrophosphate; Water

References
PMID 16678169, PMID 21173190, PMID 22409430, PMID 18238778, PMID 16460752, PMID 24549054, PMID 7772607, PMID 14702039, PMID 17974005